Purine synthesis in Mus musculus
Subsystem of Astrocyte with PAP GSMM (SchroederLabWSU/ecMMU1868-TPS), a genome-scale metabolic model of Mus musculus. It holds 21 reactions and 9 genes.

- Adenosine + GTP + 0.915963 prot_standard -> AMP + GDP + H+ in the cytoplasm. Adenosine kinase, no gene assigned.
- Adenosine + Deoxyguanosine-5'-Triphosphate + 0.915963 prot_standard -> AMP + Deoxyguanosine-5'-Diphosphate + H+ in the cytoplasm. Adenosine kinase, no gene assigned.
- L-Glutamine + H2O + 2.64239 prot_Q3UGA8 + 5-Phospho-Alpha-D-Ribose 1-Diphosphate -> L-Glutamate + Diphosphate + 5-Phospho-Beta-D-Ribosylamine in the cytoplasm. Glutamine phosphoribosyldiphosphate amidotransferase (EC 2.4.2.14), encoded by Ppat.
- ATP + Glycine + 5-Phospho-Beta-D-Ribosylamine + 0.143428 prot_A0A338P676 -> ADP + N1-(5-Phospho-D-Ribosyl)Glycinamide + H+ + Orthophosphate in the cytoplasm. Phosphoribosylglycinamide synthase (EC 6.3.4.13), encoded by Gart.
- 10-Formyltetrahydrofolate + N1-(5-Phospho-D-Ribosyl)Glycinamide + 0.167977 prot_A0A338P676 -> N2-Formyl-N1-(5-Phospho-D-Ribosyl)Glycinamide + H+ + 5,6,7,8-Tetrahydrofolate in the cytoplasm. Phosphoribosylglycinamide formyltransferase (EC 2.1.2.2), encoded by Gart.
- N2-Formyl-N1-(5-Phospho-D-Ribosyl)Glycinamide + H+ + 0.0520708 prot_A0A338P676 + 5,6,7,8-Tetrahydrofolate -> 10-Formyltetrahydrofolate + N1-(5-Phospho-D-Ribosyl)Glycinamide in the cytoplasm. Phosphoribosylglycinamide formyltransferase (reversible) (EC 2.1.2.2), encoded by Gart.
- 10-Formyltetrahydrofolate + 5-Amino-1-(5-Phospho-D-Ribosyl)Imidazole-4-Carboxamide + 0.0208521 prot_B0LAC5 -> 5-Formamido-1-(5-Phospho-D-Ribosyl)Imidazole-4-Carboxamide + 5,6,7,8-Tetrahydrofolate in the cytoplasm. Phosphoribosylaminoimidazolecarboxamide formyltransferase (EC 2.1.2.3), encoded by Atic.
- 5-Formamido-1-(5-Phospho-D-Ribosyl)Imidazole-4-Carboxamide + 0.0242035 prot_B0LAC5 + 5,6,7,8-Tetrahydrofolate -> 10-Formyltetrahydrofolate + 5-Amino-1-(5-Phospho-D-Ribosyl)Imidazole-4-Carboxamide in the cytoplasm. Phosphoribosylaminoimidazolecarboxamide formyltransferase (reversible) (EC 2.1.2.3), encoded by Atic.
- 5-Formamido-1-(5-Phospho-D-Ribosyl)Imidazole-4-Carboxamide + 0.0483641 prot_B0LAC5 -> H2O + Inosine-5'-Monophosphate in the cytoplasm. IMP cyclohydrolase (reversible) (EC 2.1.2.3, 3.5.4.10), encoded by Atic.
- H2O + Inosine-5'-Monophosphate + 0.0203644 prot_B0LAC5 -> 5-Formamido-1-(5-Phospho-D-Ribosyl)Imidazole-4-Carboxamide in the cytoplasm. IMP cyclohydrolase (EC 2.1.2.3, 3.5.4.10), encoded by Atic.
- ATP + N2-Formyl-N1-(5-Phospho-D-Ribosyl)Glycinamide + L-Glutamine + H2O + 0.119893 prot_Q14BH5 -> ADP + 2-(Formamido)-N1-(5-Phospho-D-Ribosyl)Acetamidine + L-Glutamate + H+ + Orthophosphate in the cytoplasm. Phosphoribosylformylglycinamidine synthase (EC 6.3.5.3), encoded by Pfas.
- ATP + 2-(Formamido)-N1-(5-Phospho-D-Ribosyl)Acetamidine + 0.16482 prot_A0A338P676 -> ADP + 5-Amino-1-(5-Phospho-D-Ribosyl)Imidazole + 2 H+ + Orthophosphate in the cytoplasm. Phosphoribosylaminoimidazole synthase (EC 6.3.3.1), encoded by Gart.
- 5-Amino-1-(5-Phospho-D-Ribosyl)Imidazole + CO2 + 0.326431 prot_Q9DCL9 -> 5-Amino-1-(5-Phospho-D-Ribosyl)Imidazole-4-Carboxylate + H+ in the cytoplasm. Phosphoribosylaminoimidazole carboxylase (EC 4.1.1.21), encoded by Paics.
- 5-Amino-1-(5-Phospho-D-Ribosyl)Imidazole-4-Carboxylate + H+ + 0.326431 prot_Q9DCL9 -> 5-Amino-1-(5-Phospho-D-Ribosyl)Imidazole + CO2 in the cytoplasm. Phosphoribosylaminoimidazole carboxylase (reversible) (EC 4.1.1.21), encoded by Paics.
- 5-Amino-1-(5-Phospho-D-Ribosyl)Imidazole-4-Carboxylate + L-Aspartate + ATP + 0.326431 prot_Q9DCL9 -> (S)-2-[5-Amino-1-(5-Phospho-D-Ribosyl)Imidazole-4-Carboxamido]Succinate + ADP + H+ + Orthophosphate in the cytoplasm. Phosphoribosylaminoimidazolesuccinocarboxamide synthase (EC 6.3.2.6), encoded by Paics.
- (S)-2-[5-Amino-1-(5-Phospho-D-Ribosyl)Imidazole-4-Carboxamido]Succinate + 0.00740895 prot_A0A0G2JFL8 -> 5-Amino-1-(5-Phospho-D-Ribosyl)Imidazole-4-Carboxamide + Fumarate in the cytoplasm. Adenylosuccinate lyase (EC 4.3.2.2), encoded by Adsl.
- ATP + Inosine + 0.915963 prot_standard -> ADP + H+ + Inosine-5'-Monophosphate in the cytoplasm. Insosine kinase (EC 2.7.1.73), no gene assigned.
- GTP + 0.00260674 prot_Q3V218 + Uridine -> GDP + H+ + Uridine-5'-Monophosphate in the cytoplasm. Uridine kinase (GTP:Uridine) (EC 2.7.1.48), encoded by Uck1.
- GTP + 0.0600854 prot_Q99KT8 + Uridine -> GDP + H+ + Uridine-5'-Monophosphate in the cytoplasm. Uridine kinase (GTP:Uridine) (EC 2.7.1.48), encoded by Uck2.
- GTP + 0.013835 prot_D6RJ84 + Uridine -> GDP + H+ + Uridine-5'-Monophosphate in the cytoplasm. Uridine kinase (GTP:Uridine) (EC 2.7.1.48), encoded by Uckl1.
- 0.915963 prot_standard + 5-Phospho-Alpha-D-Ribose 1-Diphosphate + Xanthine -> Diphosphate + Xanthylic Acid in the cytoplasm. Xanthine phosphoribosyltransferase (EC 2.4.2.22, 2.4.2.8), no gene assigned.

Genes: Adsl, Atic, Paics, Gart, Ppat, Pfas, Uck1, Uck2, Uckl1